Phenylalanine, tyrosine and tryptophan biosynthesis in Lachnoclostridium sp. YL32
Subsystem of 1834196.0 (lanl/friendlyNets), a genome-scale metabolic model of Lachnoclostridium sp. YL32. It holds 19 reactions and 18 genes.
The model file names no subsystems; reactions are grouped by the subsystem or pathway that their identifiers have in BiGG, VMH, KEGG or MetaCyc, so a group may be only a fragment of its pathway.

reaction | equation | compartment | EC | gene rule | PMID
rxn01739_c0: ATP:shikimate 3-phosphotransferase | Shikimate + ATP → 3-phosphoshikimate + ADP + H+ | cytosol | 2.7.1.71 | WP_065548606.1 | -
rxn02476_c0: Phosphoenolpyruvate:3-phosphoshikimate 5-O-(1-carboxyvinyl)-transferase | Phosphoenolpyruvate + 3-phosphoshikimate ⇌ Phosphate + 5-O--1-Carboxyvinyl-3-phosphoshikimate | cytosol | 2.5.1.19 | WP_065547685.1 | -
rxn01255_c0: 5-O-(1-Carboxyvinyl)-3-phosphoshikimate phosphate-lyase (chorismate-forming) | 5-O--1-Carboxyvinyl-3-phosphoshikimate → Phosphate + Chorismate | cytosol | 4.2.3.5 | WP_065549474.1 | -
rxn00727_c0: Chorismate pyruvate-lyase (amino-accepting) | Chorismate + L-Glutamine → Anthranilate + Pyruvate + L-Glutamate + H+ | cytosol | 4.1.3.27 | WP_065548974.1 and WP_065548973.1 | -
rxn00791_c0: N-(5-Phospho-D-ribosyl)anthranilate:pyrophosphate phosphoribosyl-transferase | Anthranilate + PRPP → PPi + H+ + N-5-phosphoribosyl-anthranilate | cytosol | 2.4.2.18 | WP_065548972.1 | -
rxn02508_c0: N-(5-Phospho-beta-D-ribosyl)anthranilate ketol-isomerase | N-5-phosphoribosyl-anthranilate ⇌ 1-(2-carboxyphenylamino)-1-deoxyribulose 5-phosphate | cytosol | 5.3.1.24 | WP_002585585.1 | -
rxn02507_c0: 1-(2-Carboxyphenylamino)-1-deoxy-D-ribulose-5-phosphate carboxy-lyase(cyclizing) | H+ + 1-(2-carboxyphenylamino)-1-deoxyribulose 5-phosphate → H2O + CO2 + Indoleglycerol phosphate | cytosol | 4.1.1.48 | WP_065548971.1 | -
rxn01682_c0: (1S,2R)-1-C-(indol-3-yl)glycerol 3-phosphate D-glyceraldehyde-3-phosphate-lyase | Indoleglycerol phosphate ⇌ Glyceraldehyde3-phosphate + indol | cytosol | 4.1.2.8, 4.2.1.20 | WP_065548970.1 and WP_065548969.1 | -
rxn00474_c0: L-serine hydro-lyase (adding indole; L-tryptophan-forming) | L-Serine + indol → L-Tryptophan + H2O | cytosol | 4.2.1.122, 4.2.1.20 | WP_065548970.1 and WP_065548969.1 | -
rxn01256_c0: Chorismate pyruvatemutase | Chorismate → Prephenate | cytosol | 5.4.99.5 | WP_065549517.1 or WP_065549517.1 | -
rxn01268_c0: Prephenate:NAD+ oxidoreductase(decarboxylating) | Prephenate + NAD → p-hydroxyphenylpyruvate + NADH + CO2 | cytosol | 1.3.1.12 | WP_065547684.1 or WP_065547685.1 | -
rxn01269_c0: Prephenate:NADP+ oxidoreductase(decarboxylating) | NADP + Prephenate → NADPH + CO2 + p-hydroxyphenylpyruvate | cytosol | 1.3.1.13 | WP_065547684.1 | -
rxn01000_c0: prephenate hydro-lyase (decarboxylating; phenylpyruvate-forming) | H+ + Prephenate → Phenylpyruvate + H2O + CO2 | cytosol | 4.2.1.51, 4.2.1.91 | WP_065549517.1 or WP_065549517.1 | -
rxn00726_c0: chorismate pyruvate-lyase (amino-accepting; anthranilate-forming) | NH3 + Chorismate → H2O + Pyruvate + H+ + Anthranilate | cytosol | 4.1.3.27 | WP_065548974.1 and WP_065548973.1 | -
rxn01740_c0: Shikimate:NADP+ 3-oxidoreductase | NADP + Shikimate ⇌ 3-Dehydroshikimate + NADPH + H+ | cytosol | 1.1.1.25, 1.1.1.282 | WP_065551389.1 | -
rxn01332_c0: Phosphoenolpyruvate:D-erythrose-4-phosphate C-(1-carboxyvinyl)transferase (phosphate hydrolysing, 2-carboxy-2-oxoethyl-forming) | H2O + Phosphoenolpyruvate + D-Erythrose4-phosphate → Phosphate + DAHP | cytosol | 2.5.1.54, 4.1.2.15 | WP_002588415.1 and WP_022201710.1 | -
rxn02212_c0: 2-Dehydro-3-deoxy-D-arabino-heptonate 7-phosphate phosphate-lyase (cyclyzing) | DAHP → 5-Dehydroquinate + Phosphate | cytosol | 4.2.3.4 | WP_065547154.1 | -
rxn02213_c0: 3-Dehydroquinate hydro-lyase | 5-Dehydroquinate → H2O + 3-Dehydroshikimate | cytosol | 4.2.1.10 | WP_065551998.1 | -
rxn15748_c0: 2-amino-3,7-dideoxy-D-threo-hept-6-ulosonate synthase | 6-deoxy-5-ketofructose 1-phosphate + L-Aspartate4-semialdehyde ⇌ Hydroxypyruvaldehyde phosphate + 2-Amino-3,7-dideoxy-D-threo-hept-6-ulosonic acid | cytosol | 2.2.1.-, 2.2.1.10, 4.1.2.- | WP_057571404.1 | -